biosynthesisofphenolics in an organism or community that the file does not name
Subsystem of PlantCoreMetabolism v1.3.0 (cropsinsilico/tissue-specific-FBA-models), a genome-scale metabolic model of an organism or community that the file does not name. It holds 24 reactions and 88 genes.

reaction | equation | compartment | EC | gene rule | PMID
PHE_NH4_Lyase_c: Phenylalanine Ammonia Lyase | L-Phenylalanine <-> NH3 + CPD-674 | cytoplasm | 4.3.1.24 | - | -
TRANS_CINNAMATE_4_MONOOXYGENASE_RXN_c: TRANS-CINNAMATE-4-MONOOXYGENASE-RXN | OXYGEN-MOLECULE + CPD-674 + H+ + NADPH -> COUMARATE + H2O + NADP | cytoplasm | 1.14.13.11 | Glyma.14G205200 or Glyma.02G236500 or Glyma.20G114200 or Glyma.10G275600 | -
RXN_8871_c: RXN-8871 | COUMARATE + H2O -> Acetate + 0.34 4-HYDROXYBENZALDEHYDE + 0.66 4-HYDROXYBENZALDEHYDE + 0.66 H+ | cytoplasm | 3.7.1.- | - | -
RXN_8872_c: RXN-8872 | 4-HYDROXYBENZALDEHYDE + OXYGEN-MOLECULE + NADPH + 0.42 H+ -> 0.58 CPD-7616 + NADP + H2O + 0.42 CPD-7616 | cytoplasm | 1.14.14.1 | - | -
RXN_8873_c: RXN-8873 | 0.58 CPD-7616 + S-ADENOSYLMETHIONINE + 0.42 CPD-7616 + 0.2 H+ -> 0.62 VANILLIN + ADENOSYL-HOMO-CYS + 0.38 VANILLIN | cytoplasm | 2.1.1.- | - | -
VANILLIN_pc | 0.61 VANILLIN [cytoplasm] + 0.23 H+ [plastid] + 0.39 VANILLIN [cytoplasm] <-> 0.62 VANILLIN [cytoplasm] + 0.38 VANILLIN [cytoplasm] | several | - | - | -
VANILLICACID_BIOSYNTHESIS_c: HYPO Vanillicacid biosynthesis | NAD + 0.38 VANILLIN + H2O + 0.62 VANILLIN -> Vanillic acid + NADH + 1.62 H+ | cytoplasm | - | - | -
4_COUMARATE_COA_LIGASE_RXN_c: 4-COUMARATE--COA-LIGASE-RXN | COUMARATE + 0.35 aATP + 0.65 ATP + CO-A -> 0.35 aPPI + 0.65 PPi + AMP + P-COUMAROYL-COA | cytoplasm | 6.2.1.12 | Glyma.11G010500 or Glyma.11G014900 or Glyma.01G232200 or Glyma.17G064500 or Glyma.15G001700 or Glyma.02G239400 or Glyma.01G232400 or Glyma.02G042200 or Glyma.14G209600 or Glyma.17G064400 or Glyma.13G323000 or Glyma.18G136100 or Glyma.14G208200 or Glyma.01G232100 or Glyma.02G239300 or Glyma.02G240100 or Glyma.11G091600 or Glyma.11G083800 or Glyma.13G095600 or Glyma.07G112700 or Glyma.02G239500 or Glyma.13G152900 or Glyma.13G372000 or Glyma.18G044900 or Glyma.17G064600 or Glyma.14G208300 | -
2.3.1.133_RXN_c: 2.3.1.133-RXN | SHIKIMATE + P-COUMAROYL-COA -> CPD-412 + CO-A | cytoplasm | 2.3.1.133 | Glyma.18G059500 or Glyma.18G029900 or Glyma.11G166800 or Glyma.06G041400 or Glyma.17G171300 or Glyma.17G152600 or Glyma.05G092400 or Glyma.04G040200 or Glyma.01G112900 or Glyma.10G060700 or Glyma.07G021600 or Glyma.11G166600 or Glyma.03G078200 or Glyma.16G039600 or Glyma.08G003800 or Glyma.18G103500 or Glyma.15G002600 or Glyma.08G311600 or Glyma.13G072000 or Glyma.18G103400 or Glyma.16G148300 or Glyma.10G061300 or Glyma.16G180500 or Glyma.20G045800 or Glyma.14G061800 or Glyma.18G113100 or Glyma.08G312000 or Glyma.02G067200 or Glyma.08G220200 or Glyma.18G059400 or Glyma.18G104100 or Glyma.08G003700 or Glyma.13G371000 or Glyma.09G134600 or Glyma.08G311800 or Glyma.18G104000 or Glyma.02G254600 or Glyma.18G103600 or Glyma.08G311500 or Glyma.04G040000 or Glyma.08G311900 or Glyma.15G241300 | -
RXN_2621_c: RXN-2621 | CO-A + CAFFEOYLSHIKIMATE -> CAFFEOYL-COA + SHIKIMATE | cytoplasm | 2.3.1.- | Glyma.03G246600 or Glyma.06G118800 or Glyma.11G227600 or Glyma.06G097300 or Glyma.19G244100 | -
6.2.1.34_RXN_c: 6.2.1.34-RXN | 0.65 ATP + FERULIC-ACID + CO-A + 0.35 aATP -> 0.65 PPi + FERULOYL-COA + AMP + 0.35 aPPI | cytoplasm | 6.2.1.34 | Glyma.17G064600 or Glyma.13G372000 or Glyma.01G232400 or Glyma.11G091600 or Glyma.17G064400 or Glyma.17G064500 or Glyma.11G010500 or Glyma.15G001700 | -
ACETOVANILLONE_SYNTHASE_c: ACETOVANILLONE SYNTHASE | FERULOYL-COA + NAD + 2 H2O -> 0.17 ACETOVANILLONE + NADH + 0.83 ACETOVANILLONE + CO-A + 1.17 H+ + CARBON-DIOXIDE | cytoplasm | - | - | -
ACETOVANILLONE_HYDROXYLASE_c: Acetovanillone 5-Hydroxylase | OXYGEN-MOLECULE + NADPH + 0.83 ACETOVANILLONE + 1.05 H+ + 0.17 ACETOVANILLONE -> 0.88 5-HYDROXY-ACETOVANILLONE + NADP + 0.12 5-HYDROXY-ACETOVANILLONE + H2O | cytoplasm | 1.14.-.- | - | -
ACETOSYRINGONE_BIOSYNTHESIS_c: Acetosyringone biosynthesis | 0.88 5-HYDROXY-ACETOVANILLONE + 0.12 5-HYDROXY-ACETOVANILLONE + S-ADENOSYLMETHIONINE -> 0.56 ACETOSYRINGONE + 0.44 ACETOSYRINGONE + ADENOSYL-HOMO-CYS + 0.32 H+ | cytoplasm | 2.1.1.- | - | -
RXN_2581_c: RXN-2581 | CPD-412 + OXYGEN-MOLECULE + NADPH + H+ -> NADP + H2O + CAFFEOYLSHIKIMATE | cytoplasm | 1.14.13.36 | - | -
RXN_1103_c: RXN-1103 | COUMARATE + H+ + NADPH + OXYGEN-MOLECULE -> CPD-676 + NADP + H2O | cytoplasm | 1.14.13.- | - | -
RXN_1104_c: RXN-1104 | CPD-676 + S-ADENOSYLMETHIONINE -> FERULIC-ACID + ADENOSYL-HOMO-CYS + H+ | cytoplasm | 2.1.1.68 | Glyma.07G048700 or Glyma.14G005000 or Glyma.19G260700 or Glyma.04G227800 or Glyma.06G137100 or Glyma.06G137200 or Glyma.04G227700 or Glyma.06G137300 or Glyma.17G156500 | -
FERULIC_ACID_pc | FERULIC-ACID (FERULIC_ACID_p) <-> FERULIC-ACID (FERULIC_ACID_c) | cytoplasm | - | - | -
RXN_1121_c: RXN-1121 | OXYGEN-MOLECULE + NADPH + H+ + FERULIC-ACID -> NADP + 5-HYDROXY-FERULIC-ACID + H2O | cytoplasm | - | Glyma.01G169200 or Glyma.16G089100 | -
RXN_3422_c: RXN-3422 | 5-HYDROXY-FERULIC-ACID + S-ADENOSYLMETHIONINE -> ADENOSYL-HOMO-CYS + SINAPATE | cytoplasm | 2.1.1.68 | - | -
SYRINGALDEHYDE_BIOSYNTHESIS_c: HYPO Syringaldehyde biosynthesis | SINAPATE + H2O -> 0.31 SYRINGALDEHYDE + 0.69 SYRINGALDEHYDE + 0.69 H+ + Acetate | cytoplasm | - | - | -
SYRINGICACID_BIOSYNTHESIS_c: HYPO Syringicacid biosynthesis | 0.31 SYRINGALDEHYDE + NAD + 0.69 SYRINGALDEHYDE + H2O -> NADH + Syringic acid + 1.31 H+ | cytoplasm | - | - | -
RXN_1104_p: RXN-1104 | H2O [plastid] + FERULIC-ACID [cytoplasm] -> 0.61 VANILLIN [cytoplasm] + 0.39 VANILLIN [cytoplasm] + Acetate [plastid] + 0.61 H+ [plastid] | several | - | Glyma.07G048700 or Glyma.14G005000 or Glyma.19G260700 or Glyma.04G227800 or Glyma.06G137100 or Glyma.06G137200 or Glyma.04G227700 or Glyma.06G137300 or Glyma.17G156500 | -
6.2.1.34_RXN_p: 6.2.1.34-RXN | 0.9 ATP [plastid] + 0.1 aATP [plastid] + FERULIC-ACID [cytoplasm] + CO-A [plastid] -> AMP [plastid] + FERULOYL-COA [cytoplasm] + 0.55 PPi [plastid] + 0.45 bPPI [plastid] | several | 6.2.1.34 | Glyma.17G064600 or Glyma.13G372000 or Glyma.01G232400 or Glyma.11G091600 or Glyma.17G064400 or Glyma.17G064500 or Glyma.11G010500 or Glyma.15G001700 | -